CAG-269_sp904419495 (ParkinsonLab/Chicken_microbiome): oleate beta-oxidation
Organism: an organism or community that the file does not name
33 reactions.

reaction | equation | compartment | EC | gene rule | PMID
Butanoate:CoA ligase (AMP-forming) | ATP + CoA + Butyrate → PPi + H+ + AMP + Butyryl-CoA | cytosol | 6.2.1.3 | - | -
Palmitate:CoA ligase (AMP-forming) | ATP + CoA + Palmitate → PPi + H+ + AMP + Palmitoyl-CoA | cytosol | 6.2.1.3 | - | -
FACOAL140(ISO) | ATP + CoA + fa1 → PPi + AMP + fa1coa | cytosol | 6.2.1.3 | - | -
FACOAL150(anteiso) | ATP + CoA + fa4 → PPi + AMP + fa4coa | cytosol | 6.2.1.3 | - | -
FACOAL150(ISO) | ATP + CoA + fa3 → PPi + AMP + fa3coa | cytosol | 6.2.1.3 | - | -
FACOAL160(ISO) | ATP + CoA + fa6 → PPi + AMP + fa6coa | cytosol | 6.2.1.3 | - | -
FACOAL170(anteiso) | ATP + CoA + fa12 → PPi + AMP + fa12coa | cytosol | 6.2.1.3 | - | -
FACOAL170(ISO) | ATP + CoA + fa11 → PPi + AMP + fa11coa | cytosol | 6.2.1.3 | - | -
acyl-coenzyme A ligase | ATP + CoA + Myristic acid → PPi + H+ + AMP + Myristoyl-CoA | cytosol | 6.2.1.3 | - | -
fatty-acid-CoA ligase (decanoate transport via vectoral Co-A coupling) | ATP [cytosol] + CoA [cytosol] + H+ [extracellular space] + Decanoate [extracellular space] → PPi [cytosol] + 2 H+ [cytosol] + AMP [cytosol] + Decanoyl-CoA [cytosol] | several | 6.2.1.3 | - | -
fatty-acid-CoA ligase (dodecanoate transport via vectoral Co-A coupling) | ATP [cytosol] + CoA [cytosol] + H+ [extracellular space] + ddca [extracellular space] → PPi [cytosol] + 2 H+ [cytosol] + AMP [cytosol] + Lauroyl-CoA [cytosol] | several | 6.2.1.3 | - | -
fatty-acid-CoA ligase (tetradecanoate transport via vectoral Co-A coupling) | ATP [cytosol] + CoA [cytosol] + H+ [extracellular space] + Myristic acid [extracellular space] → PPi [cytosol] + 2 H+ [cytosol] + AMP [cytosol] + Myristoyl-CoA [cytosol] | several | 6.2.1.3 | - | -
fatty-acid-CoA ligase (tetradecenoate transport via vectoral Co-A coupling) | ATP [cytosol] + CoA [cytosol] + H+ [extracellular space] + tetradecenoate [extracellular space] → PPi [cytosol] + H+ [cytosol] + AMP [cytosol] + Tetradecenoyl-CoA [cytosol] | several | 6.2.1.3 | - | -
fatty-acid-CoA ligase (hexadecanoate transport via vectoral Co-A coupling) | ATP [cytosol] + CoA [cytosol] + H+ [extracellular space] + Palmitate [extracellular space] → PPi [cytosol] + 2 H+ [cytosol] + AMP [cytosol] + Palmitoyl-CoA [cytosol] | several | 6.2.1.3 | - | -
fatty-acid-CoA ligase (hexadecenoate transport via vectoral Co-A coupling) | ATP [cytosol] + CoA [cytosol] + H+ [extracellular space] + hexadecenoate [extracellular space] → PPi [cytosol] + H+ [cytosol] + AMP [cytosol] + Hexadecenoyl-CoA [cytosol] | several | 6.2.1.3 | - | -
fatty-acid-CoA ligase (octadecanoate transport via vectoral Co-A coupling) | ATP [cytosol] + CoA [cytosol] + H+ [extracellular space] + ocdca [extracellular space] → PPi [cytosol] + 2 H+ [cytosol] + AMP [cytosol] + strcoa [cytosol] | several | 6.2.1.3 | - | -
fatty-acid-CoA ligase (octadecenoate transport via vectoral Co-A coupling) | ATP [cytosol] + CoA [cytosol] + H+ [extracellular space] + octadecenoate [extracellular space] → PPi [cytosol] + H+ [cytosol] + AMP [cytosol] + Octadecenoyl-CoA [cytosol] | several | 6.2.1.3 | - | -
fatty-acid-CoA ligase (hexanoate transport via vectoral Co-A coupling) | ATP [cytosol] + CoA [cytosol] + H+ [extracellular space] + Hexanoate [extracellular space] → PPi [cytosol] + 2 H+ [cytosol] + AMP [cytosol] + Hexanoyl-CoA [cytosol] | several | 6.2.1.3 | - | -
fatty-acid-CoA ligase (octanoate transport via vectoral Co-A coupling) | ATP [cytosol] + CoA [cytosol] + H+ [extracellular space] + octanoate [extracellular space] → PPi [cytosol] + 2 H+ [cytosol] + AMP [cytosol] + Octanoyl-CoA [cytosol] | several | 6.2.1.3 | - | -
octanoyl-CoA ligase | ATP + CoA + octanoate → PPi + H+ + AMP + Octanoyl-CoA | cytosol | 6.2.1.3 | - | -
fatty-acid--CoA ligase (octadecynoate) | ATP + CoA + octadecynoate → PPi + AMP + Octadecynoyl-CoA | cytosol | 6.2.1.3 | - | -
acyl-coenzyme A ligase | ATP + CoA + ocdca → PPi + H+ + AMP + strcoa | cytosol | 6.2.1.3 | - | -
acyl-coenzyme A ligase | ATP + CoA + ddca → PPi + H+ + AMP + Lauroyl-CoA | cytosol | 6.2.1.3 | - | -
fatty-acid--CoA ligase (decanoate), peroxisomal | ATP + CoA + Decanoate → PPi + H+ + AMP + Decanoyl-CoA | cytosol | 6.2.1.3 | - | -
fatty-acid--CoA ligase (Iso-C16:1) | ATP + CoA + Fatty acid (Iso-C16:1) ⇌ PPi + H+ + AMP + Iso-C16:1 CoA | cytosol | 6.2.1.3 | - | -
fatty-acid--CoA ligase (anteiso-C17:1) | ATP + CoA + Fatty acid (Anteiso-C17:1) ⇌ PPi + H+ + AMP + Anteiso-C17:1 CoA | cytosol | 6.2.1.3 | - | -
fatty-acid--CoA ligase (Iso-C17:1) | ATP + CoA + Fatty acid (Iso-C17:1) ⇌ PPi + H+ + AMP + Iso-C17:1 CoA | cytosol | 6.2.1.3 | - | -
fatty-acid--CoA ligase (Iso-C14:0) | ATP + CoA + fa1 → PPi + AMP + Iso-C14:0 CoA | cytosol | 6.2.1.3 | - | -
fatty-acid--CoA ligase (anteiso-C15:0) | ATP + CoA + fa4 → PPi + AMP + Anteiso-C15:0 CoA | cytosol | 6.2.1.3 | - | -
fatty-acid--CoA ligase (Iso-C15:0) | ATP + CoA + fa3 → PPi + AMP + Iso-C15:0 CoA | cytosol | 6.2.1.3 | - | -
fatty-acid--CoA ligase (Iso-C16:0) | ATP + CoA + fa6 → PPi + AMP + Iso-C16:0 CoA | cytosol | 6.2.1.3 | - | -
fatty-acid--CoA ligase (Iso-C17:0) | ATP + CoA + fa11 → PPi + AMP + Iso-C17:0 CoA | cytosol | 6.2.1.3 | - | -
acyl coa transferase (c18:1(c9)) | ATP + CoA + Oleate → PPi + H+ + AMP + cis-octadec-9-enoyl-coa | cytosol | 6.2.1.3 | - | -